# NAD Phosphorylation and Dephosphorylation (SMP0359680)

Organism: Bacteroides graminisolvens DSM 19988 = JCM 15093
Category: Metabolite Pathway / Metabolic
Propagated by homology from SMP0002093

## Description
NAD kinase is required for converting NAD to NADP in various organisms such as groups of archaea, eubacteria and eukaryotes. For example, NAD kinase has shown its important role for the growth in Salmonella enterica and the importance in E.coli. NADP can be converted back to NAD via facilitation of alkaline phosphatase with water (hydroxylation).